Flavonoid, isoflavonoid, and polyphenol metabolism in Streptococcus agalactiae GB00241
Subsystem of AGORA2 Streptococcus agalactiae GB00241, a genome-scale metabolic model of Streptococcus agalactiae GB00241, version 2.01. It holds 16 reactions and 12 genes.

- S-Adenosyl-L-methionine + zymosterol <-> S-Adenosyl-L-homocysteine + Fecosterol + H+ in the cytosol. S-Adenosyl-L-methionine:zymosterol C-methyltransferase, encoded by WP_000158597.1 or SAG0319_RS117430.
- S-Adenosyl-L-methionine + Cycloartenol <-> 24-Methylenecycloartanol + S-Adenosyl-L-homocysteine + H+ in the cytosol. S-Adenosyl-L-methionine: Cycloartenol Methyltransferase, encoded by WP_000158597.1 or SAG0319_RS117430.
- S-Adenosyl-L-methionine + Apigenin <-> Acacetin + S-Adenosyl-L-homocysteine + H+ in the cytosol. S-Adenosyl-L-methionine:5,7,4-trihydroxyflavone 4-O-methyltransferase, encoded by WP_000244914.1 or SAG0319_RS115365.
- Caffeoyl-CoA + Pelargonidin 3,5-di-beta-D-glucoside <-> CoA + H+ + Pelargonidin 3-glucoside 5-caffeoylglucoside in the cytosol. hydroxycinnamoyl-CoA:anthocyanidin 3,5-diglucoside 5-O-glucoside-6-O-hydroxycinnamoyltransferase, encoded by SAG0319_RS116385.
- Caffeoyl-CoA + Delphinidin 3,5-diglucoside <-> CoA + Delphinidin 3-glucoside 5-caffoyl-glucoside + H+ in the cytosol. hydroxycinnamoyl-CoA:anthocyanidin 3,5-diglucoside 5-O-glucoside-6-O-hydroxycinnamoyltransferase, encoded by SAG0319_RS116385.
- 4-coumaroyl-CoA(4-) + Pelargonidin 3,5-di-beta-D-glucoside <-> Pelargonidin 3-O-beta-D-glucoside 5-O-(6-coumaroyl-beta-D-glucoside) + CoA in the cytosol. hydroxycinnamoyl-CoA:anthocyanidin 3,5-diglucoside 5-O-glucoside-6-O-hydroxycinnamoyltransferase, encoded by SAG0319_RS116385.
- 4-coumaroyl-CoA(4-) + Delphinidin 3,5-diglucoside <-> Delphinidin 3-O-beta-D-glucoside 5-O-(6-coumaroyl-beta-D-glucoside) + CoA in the cytosol. hydroxycinnamoyl-CoA:anthocyanidin 3,5-diglucoside 5-O-glucoside-6-O-hydroxycinnamoyltransferase, encoded by SAG0319_RS116385.
- Caffeoyl-CoA + Cyanin <-> Cyanidin 3-glucoside 5-caffeoylglucoside + CoA + H+ in the cytosol. hydroxycinnamoyl-CoA:anthocyanidin 3,5-diglucoside 5-O-glucoside-6-O-hydroxycinnamoyltransferase, encoded by SAG0319_RS116385.
- 4-coumaroyl-CoA(4-) + Cyanin <-> Cyanidin 3-O-beta-D-glucoside 5-O-(6-coumaroyl-beta-D-glucoside) + CoA in the cytosol. hydroxycinnamoyl-CoA:anthocyanidin 3,5-diglucoside 5-O-glucoside-6-O-hydroxycinnamoyltransferase, encoded by SAG0319_RS116385.
- NAD+ + (R)-Mandelate <-> Benzoylformate + H+ + NADH in the cytosol. (R)-mandelate:NAD+ 2-oxidoreductase, encoded by SAG0319_RS120015 or WP_000542448.1.
- H2O + NAD+ + (R)-(+)-Citronellal <-> Citronellate + 2 H+ + NADH in the cytosol. (R)-(+)-Citronellal:NAD+ Oxidoreductase, encoded by SAG0319_RS120015 or WP_000542448.1.
- H2O + NAD+ + (S)-3,7-Dimethyloct-6-enal <-> Citronellate + 2 H+ + NADH in the cytosol. (S)-(-)-Citronellal:NAD+ Oxidoreductase, encoded by SAG0319_RS120015 or WP_000542448.1.
- NADP+ + Thiomorpholine 3-carboxylate <-> 3,4-Dehydrothiomorpholine-3-carboxylate + H+ + NADPH in the cytosol. thiomorpholine-3-carboxylate:NADP+ 5,6-oxidoreductase, encoded by QOR44_RS05405 [WP_000766628.1] or WP_000673645.1.
- NAD+ + Thiomorpholine 3-carboxylate <-> 3,4-Dehydrothiomorpholine-3-carboxylate + H+ + NADH in the cytosol. thiomorpholine-3-carboxylate:NAD+ 5,6-oxidoreductase, encoded by QOR44_RS05405 [WP_000766628.1] or WP_000673645.1.
- Violaxanthin <-> Neoxanthin in the cytosol. violaxanthin-neoxanthin isomerase (epoxide-opening), encoded by WP_000675284.1 or SAG0319_RS113445 or WP_000049272.1.
- 9-cis-Neoxanthin <-> 9-cis-Violaxanthin in the cytosol. violaxanthin-neoxanthin isomerase (epoxide-opening), encoded by WP_000675284.1 or SAG0319_RS113445 or WP_000049272.1.

Genes: WP_000158597.1, SAG0319_RS117430, SAG0319_RS116385, SAG0319_RS120015, WP_000542448.1, WP_000244914.1, SAG0319_RS115365, QOR44_RS05405, WP_000673645.1, WP_000675284.1, SAG0319_RS113445, WP_000049272.1